Alanine and Aspartate Metabolism in Thiobacillus denitrificans ATCC 25259
Subsystem of EMBL GEMs Thiobacillus denitrificans ATCC 25259, a genome-scale metabolic model of Thiobacillus denitrificans ATCC 25259. It holds 9 reactions and 12 genes.
The model file names no subsystems; reactions are grouped by the subsystem or pathway that their identifiers have in BiGG, VMH, KEGG or MetaCyc, so a group may be only a fragment of its pathway.

reaction | equation | compartment | EC | gene rule | PMID
Alanine racemase | L-Alanine <-> D-Alanine | cytosol | 5.1.1.1 | WP_011312612.1 | -
L-alanine transaminase | 2-Oxoglutarate + L-Alanine <-> L-Glutamate + Pyruvate | cytosol | 2.6.1.2 | WP_011311280.1 or WP_041432348.1 | -
Aspartate transaminase | 2-Oxoglutarate + L-Aspartate <-> L-Glutamate + Oxaloacetate | cytosol | 2.6.1.1 | WP_011311280.1 or WP_011312081.1 | -
E L-alanine-alpha-keto acid aminotransferase | L-Alanine + Oxaloacetate <-> L-Aspartate + Pyruvate | cytosol | 2.6.1.12 | WP_011313021.1 | -
Asparagine synthase (glutamine-hydrolysing) | L-Aspartate + ATP + L-Glutamine + H2O -> AMP + L-Asparagine + L-Glutamate + H+ + Diphosphate | cytosol | 6.3.5.4 | WP_011310573.1 or WP_011310805.1 or WP_011310811.1 | -
L-asparaginase | L-Asparagine + H2O -> L-Aspartate + Ammonium | cytosol | 3.5.1.38 | WP_081430033.1 | -
L-aspartate oxidase | L-Aspartate + H2O + O2 -> Hydrogen peroxide + Ammonium + Oxaloacetate | cytosol | 1.4.3.2 | WP_011312608.1 | -
L-aspartase | L-Aspartate -> Fumarate + Ammonium | cytosol | 4.3.1.1 | WP_011312631.1 | -
Aspartate semialdehyde dehydrogenase  irreversible | 4-Phospho-L-aspartate + H+ + NADPH -> L-Aspartate 4-semialdehyde + NADP+ + Phosphate | cytosol | 1.2.1.11 | WP_081430032.1 | -

Genes: WP_011312612.1, WP_011311280.1, WP_041432348.1, WP_081430032.1, WP_081430033.1, WP_011310573.1, WP_011310805.1, WP_011310811.1, WP_011312608.1, WP_011312631.1, WP_011312081.1, WP_011313021.1